Generated by homology with MetaCyc database (JunGeng/Microbiota-D3): superpathway of pyrimidine deoxyribonucleotides de novo biosynthesis (E. coli)
Organism: Fusobacterium mortiferum ATCC 9817
5 reactions and 5 genes.

- dUTP + H2O => dUMP + diphosphate + H+ in the system. dUTP diphosphatase;dUTP pyrophosphohydrolase;deoxyuridine 5'-triphosphate nucleotidohydrolase;deoxyuridine triphosphatase (EC 3.6.1.23, 3.6.1.9), encoded by dut [WP_005886754.1].
- dUMP + (-)CH2H4folate => DIHYDROFOLATE-GLU-N + dTMP in the system. dTMP synthase;thymidylate synthase;5,10-methylenetetrahydrofolate:dUMP C-methyltransferase (EC 2.1.1.45), encoded by thyA [WP_005883823.1].
- ATP + dTDP => ADP + dTTP in the system. dTDP kinase (EC 2.7.4.6), encoded by C4N19_RS02010 [WP_005885916.1].
- CDP + Red-Thioredoxin => dCDP + Ox-Thioredoxin + H2O in the system. CDP reductase (EC 1.17.4.1), encoded by C4N19_RS07560 [WP_005884629.1] or C4N19_RS07650 [WP_005884653.1].
- ATP + dCDP => ADP + dCTP in the system. dCDP kinase (EC 2.7.4.6), encoded by C4N19_RS02010 [WP_005885916.1].